One subsystem of Escherichia coli str. K-12 substr. MG1655 (cgj-tang/MAMBO_MCMC_run), a genome-scale metabolic model of Escherichia coli: 9 reactions and 30 genes.
The model file names no subsystems; reactions are grouped by the subsystem or pathway that their identifiers have in BiGG, VMH, KEGG or MetaCyc, so a group may be only a fragment of its pathway.

- ADP [cytosol] + 4 H+ [extracellular] + phosphate [cytosol] => ATP [cytosol] + H2O [cytosol] + 3 H+ [cytosol]. ATP synthase (four protons for one ATP) (EC 3.6.3.14), encoded by 0000000.0.peg.3855 [g216] and 0000000.0.peg.3856 [g217] and 0000000.0.peg.3857 [g218] and 0000000.0.peg.3858 [g219] and 0000000.0.peg.3859 [g220] and 0000000.0.peg.3860 [g221] and 0000000.0.peg.3861 [g222] and 0000000.0.peg.3862 [g223] and 0000000.0.peg.3863 [g224].
- 4 H+ [cytosol] + Menaquinol 8 [cytosol] + 0.5 O2 [cytosol] => H2O [cytosol] + 4 H+ [extracellular] + Menaquinone 8 [cytosol]. Cytochrome oxidase, proton pump (Menaquinol) (EC 1.10.3.12), encoded by b0432 [g281] and b0431 [g282] and b0430 [g283] and b0429 [g284].
- 2-Demethylmenaquinol 8 [cytosol] + Dimethyl sulfoxide [extracellular] => 2-Demethylmenaquinone 8 [cytosol] + Dimethyl sulfide [extracellular] + H2O [extracellular]. Dimethyl sulfoxide reductase (2-demethylmenaquinone), encoded by (b0894 [g358] and b0895 [g359] and b0896 [g360]) or (b1587 [g361] and b1588 [g362] and b1589 [g363] and b1590 [g364]).
- Dimethyl sulfoxide [extracellular] + Menaquinol 8 [cytosol] => Dimethyl sulfide [extracellular] + H2O [extracellular] + Menaquinone 8 [cytosol]. Dimethyl sulfoxide reductase (Menaquinol), encoded by (b0894 [g358] and b0895 [g359] and b0896 [g360]) or (b1587 [g361] and b1588 [g362] and b1589 [g363] and b1590 [g364]).
- Reduced ferredoxin + NADP+ <=> Oxidized ferredoxin + H+ + NADPH in the cytosol. ferredoxin oxidoreductase (EC 1.18.1.2), encoded by 0000000.0.peg.4041 [g448].
- Menaquinol 8 [cytosol] + Nitrate [extracellular] => H2O [extracellular] + Menaquinone 8 [cytosol] + Nitrite [extracellular]. Respiratory nitrate reductase, periplasmic (Menaquinol) (EC 1.9.6.1), encoded by b2206 [g804] and b2205 [g805] and b2204 [g806] and b2203 [g807] and b2202 [g808].
- 2 H+ [extracellular] + 3 Menaquinol 8 [cytosol] + Nitrite [extracellular] => 2 H2O [extracellular] + 3 Menaquinone 8 [cytosol] + Ammonium [extracellular]. Ammonia-forming cytochrome c nitrite reductase, periplasmic (Menaquinol) (EC 1.7.2.2), encoded by b4070 [g784] and b4071 [g785] and b4072 [g786] and b4073 [g787].
- 2 H+ [extracellular] + Nitrite [extracellular] + 3 Ubiquinol-8 [cytosol] => 2 H2O [extracellular] + Ammonium [extracellular] + 3 Ubiquinone-8 [cytosol]. Ammonia-forming cytochrome c nitrite reductase, periplasmic (Ubiquinol) (EC 1.7.2.2), encoded by b4070 [g784] and b4071 [g785] and b4072 [g786] and b4073 [g787].
- Nitrate [extracellular] + Ubiquinol-8 [cytosol] => H2O [extracellular] + Nitrite [extracellular] + Ubiquinone-8 [cytosol]. Respiratory nitrate reductase, periplasmic (Ubiquinol) (EC 1.9.6.1), encoded by b2206 [g804] and b2205 [g805] and b2204 [g806] and b2203 [g807] and b2202 [g808].

Genes: 0000000.0.peg.3855, 0000000.0.peg.3856, 0000000.0.peg.3857, 0000000.0.peg.3858, 0000000.0.peg.3859, 0000000.0.peg.3860, 0000000.0.peg.3861, 0000000.0.peg.3862, 0000000.0.peg.3863, b0432, b0431, b0430, b0429, b0894, b0895, b0896, b1587, b1588, b1589, b1590, 0000000.0.peg.4041, b4070, b4071, b4072, b4073, b2206, b2205, b2204, b2203, b2202

Subsystem: Respiration